L-methionine biosynthesis II (plants) in an organism or community that the file does not name
Subsystem of bsubtilis (hollowjellyfish0405/GEM-Analysis-gapseq-AlphaGEM-Zebrafish), a genome-scale metabolic model of an organism or community that the file does not name. It holds 19 reactions and 6 genes.

reaction | equation | compartment | EC | gene rule | PMID
ATP:L-homoserine O-phosphotransferase | ATP + L-Homoserine -> H+ + ADP + O-Phospho-L-homoserine | cytosol | 2.7.1.39 | sp_P04948_P04948 | -
O-phosphorylhomoserine:selenocysteine Se-(3-amino-3-carboxypropyl)transferase | O-Phospho-L-homoserine + Selenocysteine -> Phosphate + Selenocystathionine | cytosol | 2.5.1.48 | sp_O05394_O05394 or sp_O31631_O31631 or sp_O31632_O31632 | -
Selenocystathionine L-homocysteine-lyase (deaminating) | H2O + Selenocystathionine -> Pyruvate + NH3 + Selenohomocysteine | cytosol | 4.4.1.13, 4.4.1.6, 4.4.1.8 | sp_O05394_O05394 or sp_O31631_O31631 or sp_O31632_O31632 or sp_Q08432_Q08432 | -
L-Cystine L-Cysteine-lyase (deaminating) | H2O + L-Cystine <-> Pyruvate + NH3 + Thiocysteine | cytosol | 4.4.1.1, 4.2.1.15 | sp_O05394_O05394 or sp_O31631_O31631 or sp_O31632_O31632 or sp_Q08432_Q08432 | -
5-methyltetrahydropteroyltri-L-glutamate:L-selenohomocysteine Se-methyltransferase | 5-Methyltetrahydropteroyltri-L-glutamate + Selenohomocysteine <-> Tetrahydropteroyltri-L-glutamate + Selenomethionine | cytosol | 2.1.1.14 | sp_P80877_P80877 | -
O-Acetylhomoserine succinate-lyase (adding cysteine) | Selenocysteine + O-Acetylhomoserine <-> H+ + Acetate + Selenocystathionine | cytosol | 2.5.1.48 | sp_O05394_O05394 or sp_O31631_O31631 or sp_O31632_O31632 | -
O-Acetyl-L-homoserine succinate-lyase (adding cysteine) | O-Acetyl-L-homoserine + L-Cysteine <-> H+ + Acetate + Cystathionine | cytosol | 2.5.1.48 | sp_O05394_O05394 or sp_O31631_O31631 or sp_O31632_O31632 | -
Cystathionine L-homocysteine-lyase (deaminating) | H2O + Cystathionine -> Pyruvate + NH3 + Homocysteine | cytosol | 4.4.1.13, 4.4.1.6, 4.4.1.8 | sp_O05394_O05394 or sp_O31631_O31631 or sp_O31632_O31632 or sp_Q08432_Q08432 | -
5-Methyltetrahydropteroyltri-L-glutamate:L-homocysteine S-methyltransferase | Homocysteine + 5-Methyltetrahydropteroyltri-L-glutamate -> L-Methionine + Tetrahydropteroyltri-L-glutamate | cytosol | 2.1.1.14 | sp_P80877_P80877 | -
O4-succinyl-L-homoserine:hydrogen sulfide S-(3-amino-3-carboxypropyl)transferase | H2S + O-Succinyl-L-homoserine <-> Succinate + Homocysteine | cytosol | 2.5.1.48 | sp_O05394_O05394 or sp_O31631_O31631 or sp_O31632_O31632 | -
O-Succinyl-L-homoserine succinate-lyase (adding cysteine) | H+ + Succinate + Cystathionine <-> L-Cysteine + O-Succinyl-L-homoserine | cytosol | 2.5.1.48 | sp_O05394_O05394 or sp_O31631_O31631 or sp_O31632_O31632 | -
L-Cysteine hydrogen-sulfide-lyase (deaminating; pyruvate-forming) | H2O + L-Cysteine -> H+ + Pyruvate + NH3 + H2S | cytosol | 4.4.1.1, 4.2.1.15 | sp_O05394_O05394 or sp_O31631_O31631 or sp_O31632_O31632 or sp_Q08432_Q08432 | -
O-Succinyl-L-homoserine succinate-lyase (adding cysteine) | L-Cysteine + O-Succinyl-L-homoserine <-> H+ + Succinate + (2R)-2-azaniumyl-4-{[(2R)-2-azaniumyl-2-carboxylatoethyl]sulfanyl}butanoate | cytosol | 2.5.1.48 | sp_O05394_O05394 or sp_O31631_O31631 or sp_O31632_O31632 | -
O4-succinyl-L-homoserine:L-selenocysteine Se-(3-amino-3-carboxypropyl)transferase | Selenocysteine + O-Succinylhomoserine <-> H+ + Succinate + Selenocystathionine | cytosol | 2.5.1.48 | sp_O05394_O05394 or sp_O31631_O31631 or sp_O31632_O31632 | -
O-phosphorylhomoserine:selenocysteine Se-(3-amino-3-carboxypropyl)transferase | Selenocysteine + O-Phosphorylhomoserine <-> Phosphate + H+ + Selenocystathionine | cytosol | 2.5.1.48 | sp_O05394_O05394 or sp_O31631_O31631 or sp_O31632_O31632 | -
L-cystathionine L-homocysteine-lyase (deaminating; pyruvate-forming) | H2O + (2R)-2-azaniumyl-4-{[(2R)-2-azaniumyl-2-carboxylatoethyl]sulfanyl}butanoate -> Pyruvate + NH3 + Homocysteine | cytosol | 4.4.1.13, 4.4.1.6, 4.4.1.8 | sp_O05394_O05394 or sp_O31631_O31631 or sp_O31632_O31632 or sp_Q08432_Q08432 | -
O-succinylhomoserine lyase (methanethiol) | MTTL + O-Succinyl-L-homoserine -> H+ + L-Methionine + Succinate | cytosol | 2.5.1.48 | sp_O05394_O05394 or sp_O31631_O31631 or sp_O31632_O31632 | -
S-Alkyl-L-cysteine alkylthiol-lyase (deaminating) | H2O + H+ + S-Alkyl-L-cysteine -> Pyruvate + NH3 + Alkyl thiol | cytosol | 4.4.1.13, 4.4.1.6, 4.4.1.8 | sp_O05394_O05394 or sp_O31631_O31631 or sp_O31632_O31632 or sp_Q08432_Q08432 | -
RS-CH2-CH(NH3+)COO- thiol-lyase (deaminating) | H2O + H+ + S-Aryl-L-cysteine -> Pyruvate + NH3 + RSH | cytosol | 4.4.1.13, 4.4.1.6, 4.4.1.8 | sp_O05394_O05394 or sp_O31631_O31631 or sp_O31632_O31632 or sp_Q08432_Q08432 | -